28133.89 (emmamglass/ProbioticsAndWomensHealth): Inositol phosphate metabolism
Organism: Prevotella nigrescens
3 reactions and 3 genes.
The model file names no subsystems; reactions are grouped by the subsystem or pathway that their identifiers have in BiGG, VMH, KEGG or MetaCyc, so a group may be only a fragment of its pathway.
Identifiers like cmp:Cha6605_2480 are KEGG genes, often of other species, which seem to stand in for this genome's matching genes.

- Phytate + H2O <=> Inositol 1,2,4,5,6-pentakisphosphate + Phosphate in the cytosol. Myo-Inositol-Hexaphosphate 3-Phosphohydrolase (EC 3.1.3.62, 3.1.3.8), encoded by cmp:Cha6605_2480.
- Inositol 1,3,4,5-tetrakisphosphate + H2O <=> Ins(1,4,5)P3 + Phosphate in the cytosol. Inositol-1,3,4,5-Tetrakisphosphate 3-Phosphatase (EC 3.1.3.62), encoded by fpp:FPB0191_00112.
- scyllo-Inositol + NAD <=> 2-Inosose + NADH + H+ in the cytosol. Scyllo-Inositol:Nad+ Oxidoreductase (EC 1.1.1.-, 1.1.1.370), encoded by psac:PSM36_1243.